Cardiolipin Biosynthesis CL(i-13:0/18:2(9Z,11Z)/a-17:0/i-17:0)[rac] (SMP0353766)

Organism: Homo sapiens
Category: Metabolite Pathway / Metabolic

Summary:
Cardiolipin (CL) is an important component of the inner mitochondrial membrane where it constitutes about 20% of the total lipid composition. It is essential for the optimal function of numerous enzymes that are involved in mitochondrial energy metabolism (Wikipedia). Cardiolipin biosynthesis occurs mainly in the mitochondria, but there also exists an alternative synthesis route for CDP-diacylglycerol that takes place in the endoplasmic reticulum. This second route may supplement this pathway. All membrane-localized enzymes are coloured dark green in the image. First, dihydroxyacetone phosphate (or glycerone phosphate) from glycolysis is used by the cytosolic enzyme glycerol-3-phosphate dehydrogenase [NAD(+)] to synthesize sn-glycerol 3-phosphate. Second, the mitochondrial outer membrane enzyme glycerol-3-phosphate acyltransferase esterifies an acyl-group to the sn-1 position of sn-glycerol 3-phosphate to form 1-acyl-sn-glycerol 3-phosphate (lysophosphatidic acid or LPA). Third, the enzyme 1-acyl-sn-glycerol-3-phosphate acyltransferase converts LPA into phosphatidic acid (PA or 1,2-diacyl-sn-glycerol 3-phosphate) by esterifying an acyl-group to the sn-2 position of the glycerol backbone. PA is then transferred to the inner mitochondrial membrane to continue cardiolipin synthesis. Fourth, magnesium-dependent phosphatidate cytidylyltransferase catalyzes the conversion of PA into CDP-diacylglycerol. Fifth, CDP-diacylglycerol--glycerol-3-phosphate 3-phosphatidyltransferase synthesizes phosphatidylglycerophosphate (PGP). Sixth, phosphatidylglycerophosphatase and protein-tyrosine phosphatase dephosphorylates PGP to form phosphatidylglycerol (PG). Last, cardiolipin synthase catalyzes the synthesis of cardiolipin by transferring a phosphatidyl group from a second CDP-diacylglycerol to PG. It requires a divalent metal cation cofactor.

Reactions among these elements:
1. Dihydroxyacetone phosphate + NADH => Glycerol 3-phosphate + NAD; catalysed by Glycerol-3-phosphate dehydrogenase [NAD(+)], cytoplasmic (GPD1)
2. Isotridecanoyl-CoA + Glycerol 3-phosphate => Coenzyme A + LysoPA(i-13:0/0:0); catalysed by Glycerol-3-phosphate acyltransferase (GPAM)
3. LysoPA(i-13:0/0:0) + (9Z,11Z)-Octadecadienoyl-CoA => PA(i-13:0/18:2(9Z,11Z)) + Coenzyme A; catalysed by 1-Acyl-sn-glycerol-3-phosphate acyltransferase epsilon (AGPAT5)
4. Cytidine triphosphate + PA(i-13:0/18:2(9Z,11Z)) => Pyrophosphate + CDP-DG(i-13:0/18:2(9Z,11Z)); catalysed by Phosphatidate cytidylyltransferase 2 (CDS2)
5. CDP-DG(i-13:0/18:2(9Z,11Z)) + Glycerol 3-phosphate => PGP(i-13:0/18:2(9Z,11Z)) + Cytidine monophosphate; catalysed by CDP-diacylglycerol--glycerol-3-phosphate 3-phosphatidyltransferase, mitochondrial (PGS1)

Proteins:
Glycerol-3-phosphate dehydrogenase [NAD(+)], cytoplasmic (GPD1, P21695); 1-Acyl-sn-glycerol-3-phosphate acyltransferase epsilon (AGPAT5, Q9NUQ2); Phosphatidate cytidylyltransferase 2 (CDS2, O95674); CDP-diacylglycerol--glycerol-3-phosphate 3-phosphatidyltransferase, mitochondrial (PGS1, Q32NB8); Phosphatidylglycerophosphatase and protein-tyrosine phosphatase 1 (PTPMT1, Q8WUK0); Cardiolipin synthase (CRLS1, Q9UJA2); Glycerol-3-phosphate acyltransferase

Genes in the diagram:
GPAM

Metabolites:
(9Z,11Z)-Octadecadienoyl-CoA; CDP-DG(a-17:0/i-17:0); CDP-DG(i-13:0/18:2(9Z,11Z)); Coenzyme A; Cytidine monophosphate; Cytidine triphosphate; Dihydroxyacetone phosphate; Glycerol 3-phosphate; Hydrogen Ion; Isotridecanoyl-CoA; LysoPA(i-13:0/0:0); NAD; NADH; PA(i-13:0/18:2(9Z,11Z)); PG(16:0/16:0); PGP(i-13:0/18:2(9Z,11Z)); Phosphate; Pyrophosphate; Water

References:
PMID 16678169, PMID 21173190, PMID 22409430, PMID 18238778, PMID 16460752, PMID 24549054, PMID 7772607, PMID 14702039, PMID 17974005